One subsystem of blankName (saracardoso/Metabolic_Models), a genome-scale metabolic model of Homo sapiens: 18 reactions and 18 genes.

1. MAR04657, EC 2.3.1.37
   2-amino-3-oxoadipate + H+ -> 5-aminolevulinate + CO2  (mitochondria)
   Genes: ALAS1 or ALAS2 or CPNE7
   Evidence: PMID 7592562 Closed in the default model.

2. MAR04744, EC 4.2.1.24
   2 5-aminolevulinate -> H+ + 2 H2O + porphobilinogen  (cytosol)
   Genes: ALAD
   Evidence: PMID 15144063, 2394940

3. MAR04746, EC 2.5.1.61
   H2O + 4 porphobilinogen -> 4 H+ + hydroxymethylbilane + 4 NH3  (cytosol)
   Genes: HMBS
   Evidence: PMID 1418238

4. MAR04748, EC 4.2.1.75
   hydroxymethylbilane -> H2O + uroporphyrinogen III  (cytosol)
   Genes: UROS
   Evidence: PMID 3138984, 6466301, 7092213

5. MAR04750, EC 4.1.1.37
   4 H+ + uroporphyrinogen III -> 4 CO2 + coproporphyrinogen III  (cytosol)
   Genes: UROD

6. MAR04752, EC 1.3.3.3
   coproporphyrinogen III + 2 H+ + O2 -> 2 CO2 + 2 H2O + protoporphyrinogen IX  (cytosol)
   Genes: CPOX
   Evidence: PMID 11248690, 16176984, 16239244

7. MAR04757, EC 1.3.3.4
   3 O2 + protoporphyrinogen IX -> 3 H2O2 + protoporphyrin  (cytosol)
   Genes: PPOX

8. MAR04770
   coproporphyrin III + 6 H+ <-> coproporphyrinogen III  (cytosol)
   Evidence: PMID 11281297

9. MAR04769
   6 H+ + uroporphyrin I <-> uroporphyrinogen III  (cytosol)
   Evidence: PMID 11281297

10. MAR04771
   H2O + uroporphyrinogen I <-> hydroxymethylbilane  (cytosol)

11. MAR04755, EC 1.3.3.4
   3 O2 + protoporphyrinogen IX -> 3 H2O2 + protoporphyrin  (mitochondria)
   Genes: PPOX
   Evidence: PMID 14535846, 16621625, 9578577

12. MAR04758, EC 4.99.1.1
   Fe2+ [mitochondria] + protoporphyrin [mitochondria] -> 2 H+ [cytosol] + heme [mitochondria]
   Genes: FECH
   Evidence: PMID 11175906, 11215517, 11853551, 11947230, 1624416, 182145, 2310748, 3196293, 3702737, 406931, 6425295, 7309736, 8818224, 9712849, 9808757 Closed in the default model.

13. MAR04764, EC 1.3.1.24
   biliverdin + H+ + NADH -> bilirubin + NAD+  (cytosol)
   Genes: BLVRB or BLVRA Closed in the default model.

14. MAR04772, EC 4.1.1.37
   4 H+ + uroporphyrinogen I -> 4 CO2 + coproporphyrinogen I  (cytosol)
   Genes: UROD
   Evidence: PMID 17360334

15. MAR04773
   coproporphyrin I + 6 H+ <-> coproporphyrinogen I  (cytosol)
   Evidence: PMID 11281297

16. MAR08634, EC 1.5.1.30, 1.3.1.24
   biliverdin + H+ + NADPH -> bilirubin + NADP+  (cytosol)
   Genes: BLVRB or BLVRA Closed in the default model.

17. MAR03991, EC 1.16.3.1
   4 Fe2+ + 4 H+ + O2 -> 4 Fe3+ + 2 H2O  (extracellular)
   Genes: CP or HPS3 or FXN or FTH1 or FTMT
   Evidence: PMID 16405854, 2154449, 9162052, 9722559

18. MAR06395, EC 1.-.-.-
   ascorbate + 2 Fe3+ -> dehydroascorbic acid + 2 Fe2+ + 2 H+  (extracellular)
   Genes: CYBRD1

Subsystem: Porphyrin metabolism